A KEGG organism pathway
Organism: Idiomarina loihiensis L2TR (Prokaryotes > Bacteria > other Gammaproteobacteria > Idiomarina)
Genes are placed on KEGG's reference pathway by orthology. The organism may not use every step.

Reaction sequence 1
(1) D-Fructose 6-phosphate => D-Glucosamine 6-phosphate. L-Glutamine + D-Fructose 6-phosphate <=> L-Glutamate + D-Glucosamine 6-phosphate (R00768, EC 2.6.1.16). Catalysed by glutamine---fructose-6-phosphate transaminase (isomerizing): glmS (IL2616).
(2) D-Glucosamine 6-phosphate <=> alpha-D-Glucosamine 1-phosphate. alpha-D-Glucosamine 1-phosphate <=> D-Glucosamine 6-phosphate (R02060, EC 5.4.2.10). Catalysed by phosphoglucosamine mutase: mrsA (IL0973).
(3) alpha-D-Glucosamine 1-phosphate => N-Acetyl-alpha-D-glucosamine 1-phosphate. Acetyl-CoA + alpha-D-Glucosamine 1-phosphate <=> CoA + N-Acetyl-alpha-D-glucosamine 1-phosphate (R05332, EC 2.3.1.157). Catalysed by bifunctional UDP-N-acetylglucosamine pyrophosphorylase / glucosamine-1-phosphate N-acetyltransferase: glmU (IL2617).
(4) N-Acetyl-alpha-D-glucosamine 1-phosphate => UDP-N-acetyl-alpha-D-glucosamine. UTP + N-Acetyl-alpha-D-glucosamine 1-phosphate <=> Diphosphate + UDP-N-acetyl-alpha-D-glucosamine (R00416, EC 2.7.7.23). Catalysed by bifunctional UDP-N-acetylglucosamine pyrophosphorylase / glucosamine-1-phosphate N-acetyltransferase: glmU.
(5) UDP-N-acetyl-alpha-D-glucosamine => UDP-N-acetyl-3-(1-carboxyvinyl)-D-glucosamine. Phosphoenolpyruvate + UDP-N-acetyl-alpha-D-glucosamine <=> UDP-N-acetyl-3-(1-carboxyvinyl)-D-glucosamine + Orthophosphate (R00660, EC 2.5.1.7). Catalysed by UDP-N-acetylglucosamine 1-carboxyvinyltransferase: murA (IL0409).
(6) UDP-N-acetyl-3-(1-carboxyvinyl)-D-glucosamine => UDP-N-acetylmuramate. UDP-N-acetylmuramate + NAD+ <=> UDP-N-acetyl-3-(1-carboxyvinyl)-D-glucosamine + NADH + H+ (R03191, EC 1.3.1.98). Catalysed by UDP-N-acetylmuramate dehydrogenase: murB (IL2004). Alternatively: UDP-N-acetylmuramate + NADP+ <=> UDP-N-acetyl-3-(1-carboxyvinyl)-D-glucosamine + NADPH + H+ (R03192, EC 1.3.1.98). Catalysed by UDP-N-acetylmuramate dehydrogenase: murB.

Reaction sequence 2
(1) 1,6-Anhydro-N-acetyl-beta-muramate => N-Acetylmuramic acid 6-phosphate. ATP + 1,6-Anhydro-N-acetyl-beta-muramate + H2O <=> ADP + N-Acetylmuramic acid 6-phosphate (R12755, EC 2.7.1.170). Catalysed by anhydro-N-acetylmuramic acid kinase: IL2238.
(2) N-Acetylmuramic acid 6-phosphate => N-Acetylmuramate. N-Acetylmuramic acid 6-phosphate + H2O <=> N-Acetylmuramate + Orthophosphate (R11785, EC 3.1.3.105). Catalysed by N-acetyl-D-muramate 6-phosphate phosphatase: gph (IL1362).
(3) N-Acetylmuramate => N-Acetylmuramic acid alpha-1-phosphate. N-Acetylmuramate + ATP <=> N-Acetylmuramic acid alpha-1-phosphate + ADP (R11024, EC 2.7.1.221). Catalysed by N-acetylmuramate 1-kinase: IL2228.
(4) N-Acetylmuramic acid alpha-1-phosphate => UDP-N-acetylmuramate. N-Acetylmuramic acid alpha-1-phosphate + UTP <=> UDP-N-acetylmuramate + Diphosphate (R11025, EC 2.7.7.99). Catalysed by N-acetyl-alpha-D-muramate 1-phosphate uridylyltransferase: IL2227.

Reaction sequence 3
(1) UDP-glucose => UDP-glucuronate. UDP-glucose + H2O + 2 NAD+ <=> UDP-glucuronate + 2 NADH + 2 H+ (R00286, EC 1.1.1.22). Catalysed by UDPglucose 6-dehydrogenase: ugd (IL0538).
(2) UDP-glucuronate <=> UDP-D-galacturonate (R01385, EC 5.1.3.6). Catalysed by UDP-glucuronate 4-epimerase: IL0564.

Reaction sequence 4 (genes listed for only part of it)
(1) alpha-D-Glucose => alpha-D-Glucose 6-phosphate. Reaction R01786 or R02189. No gene is listed for this step.
(2) alpha-D-Glucose 6-phosphate <=> D-Glucose 1-phosphate. D-Glucose 1-phosphate <=> alpha-D-Glucose 6-phosphate (R00959, EC 5.4.2.2). Catalysed by phosphoglucomutase: pgm (IL1471).
(3) D-Glucose 1-phosphate <=> UDP-glucose. UTP + D-Glucose 1-phosphate <=> Diphosphate + UDP-glucose (R00289, EC 2.7.7.9). Catalysed by UTP--glucose-1-phosphate uridylyltransferase: galU (IL1094).

Further reactions
* UDP-glucose <=> UDP-alpha-D-galactose (R00291, EC 5.1.3.2). Catalysed by UDP-glucose 4-epimerase: galE (IL0559), IL0123.
* N-Acetyl-D-glucosamine => N-Acetyl-D-glucosamine 6-phosphate. Protein N(pi)-phospho-L-histidine + N-Acetyl-D-glucosamine <=> Protein histidine + N-Acetyl-D-glucosamine 6-phosphate (R05199, EC 2.7.1.193). Catalysed by sugar PTS system EIIA component: crr (IL1453).
* N-Acetyl-D-glucosamine => N-Acetyl-alpha-D-glucosamine 1-phosphate. N-Acetyl-D-glucosamine + ATP <=> N-Acetyl-alpha-D-glucosamine 1-phosphate + ADP (R08968, EC 2.7.1.162, 2.7.1.-). Catalysed by N-acetylmuramate 1-kinase: IL2228.
* Chitobiose => N-Acetyl-D-glucosamine. Chitobiose + H2O <=> 2 N-Acetyl-D-glucosamine (R00022, EC 3.2.1.52). Catalysed by beta-N-acetylhexosaminidase: IL0915.
* N-Acetylmuramate => N-Acetylmuramic acid 6-phosphate. N-Acetylmuramate + Protein N(pi)-phospho-L-histidine <=> N-Acetylmuramic acid 6-phosphate + Protein histidine (R08559, EC 2.7.1.192). Catalysed by sugar PTS system EIIA component: crr.
* alpha-D-Glucose 6-phosphate <=> beta-D-Fructose 6-phosphate (R02740, EC 5.3.1.9). Catalysed by glucose-6-phosphate isomerase: pgi (IL0570).
* alpha-D-Glucose 6-phosphate <=> D-Fructose 6-phosphate (R13199, EC 5.3.1.9). Catalysed by glucose-6-phosphate isomerase: pgi.
* D-Glucose => alpha-D-Glucose 6-phosphate. Protein N(pi)-phospho-L-histidine + D-Glucose <=> Protein histidine + alpha-D-Glucose 6-phosphate (R02738, EC 2.7.1.199). Catalysed by sugar PTS system EIIA component: crr.

Other genes on the map
* siaA (IL0520): UDP-N-acetylglucosamine 2-epimerase [K08068; EC 3.2.1.183]
* siaC (IL0519): Sialic acid synthase [K01654; EC 2.5.1.56]
* wecC (IL0556): UDP-N-acetyl-D-mannosaminuronate dehydrogenase [K02474; EC 1.1.1.136, 1.1.1.-]
* siaB (IL0518): CMP-sialic acid synthetase [K18431; EC 2.7.7.82]

The pathway described above: Amino sugar and nucleotide sugar metabolism - Idiomarina loihiensis L2TR
KEGG pathway ilo00520
Class: Metabolism > Glycan biosynthesis and metabolism

Modules complete in this genome
* UDP-GlcNAc biosynthesis, prokaryotes, Fru-6P => UDP-GlcNAc (M00909)
* UDP-MurNAc biosynthesis, Fru-6P => UDP-MurNAc (M00995)
* UDP-GlcA/GalA biosynthesis, UDP-Glc => UDP-GlcA => UDP-GalA (M00999)
* UDP-MurNAc biosynthesis, anhMurNAc => UDP-MurNAc (M00996)
